Oxidoreduction of electron transfer metabolites in an organism or community that the file does not name
Subsystem of SRR9219986.asm1 (Gibbons-Lab/2021_microbiome_course_data), a genome-scale metabolic model of an organism or community that the file does not name. It holds 3 reactions and 5 genes.
The model file names no subsystems; reactions are grouped by the subsystem or pathway that their identifiers have in BiGG, VMH, KEGG or MetaCyc, so a group may be only a fragment of its pathway.

- Formate + NADP+ => CO2 + NADPH in the cytosol. FORMATE-DEHYDROGENASE-NADP+-RXN, encoded by k141_151_32 or k141_36_62.
- 4.5 H+ [cytosol] + NADH [cytosol] + Ubiquinone-8 [cytosol] => 3.5 H+ [extracellular space] + NAD+ [cytosol] + Ubiquinol-8 [cytosol]. NADH dehydrogenase (ubiquinone-8 & 3.5 protons) (EC 1.6.5.3), encoded by k141_23_36. MetaNetX MNXR101873.
- H+ + NADPH + Succinyl-CoA <=> CoA + NADP+ + Succinic semialdehyde in the cytosol. Succinyl-coA reductase (NADPH) (EC 1.2.1.76), encoded by k141_154_1 or k141_75_25. Rhea 26450, 26451; KEGG R09280; MetaNetX MNXR104542.